One subsystem of AGORA2 Lachnoclostridium nov ERR1022305, a genome-scale metabolic model of Lachnoclostridium nov ERR1022305, version 2.01: 7 reactions and 11 genes.
Reactions are grouped by the subsystem they have in other AGORA2 strains.

1. Citrate Lyase, EC 4.1.3.6
   Citrate => Acetate + Oxaloacetate  (cytoplasm)
   Genes: ERR1022305.contigs.RAST.CDS.1480 or ERR1022305.contigs.RAST.CDS.1479 or ERR1022305.contigs.RAST.CDS.1481

2. Oxaloacetate synthase, reversible, EC 2.3.3.1, 2.3.3.3, 4.1.3.7
   Citrate + Coenzyme A + proton <=> Acetyl-CoA + Water + Oxaloacetate  (cytoplasm)
   Genes: ERR1022305.contigs.RAST.CDS.527

3. phosphoenolpyruvate carboxykinase, EC 4.1.1.49
   ATP + Oxaloacetate <=> ADP + Carbon dioxide + Phosphoenolpyruvate  (cytoplasm)
   Genes: ERR1022305.contigs.RAST.CDS.2409

4. fumarate reductase, EC 1.3.99.1
   2-Demethylmenaquinol 8 + Fumarate => 2-Demethylmenaquinone 8 + Succinate  (cytoplasm)

5. fumarate reductase, EC 1.3.99.1
   Fumarate + Ubiquinol-8 => Ubiquinone-8 + Succinate  (cytoplasm)

6. Fumarase, EC 4.2.1.2
   Fumarate + Water <=> L-malate  (cytoplasm)
   Genes: ERR1022305.contigs.RAST.CDS.1044 or ERR1022305.contigs.RAST.CDS.2894 or ERR1022305.contigs.RAST.CDS.1045 or ERR1022305.contigs.RAST.CDS.2895

7. 2-oxoglutarate synthase (rev), EC 1.2.7.3
   Carbon dioxide + Reduced ferredoxin + Succinyl-CoA <=> 2-Oxoglutarate + Coenzyme A + Oxidized ferredoxin + proton  (cytoplasm)
   Genes: ERR1022305.contigs.RAST.CDS.2539 or ERR1022305.contigs.RAST.CDS.2538

Subsystem: Citric acid cycle